AGORA2 Staphylococcus aureus M1007: Folate metabolism
Organism: Staphylococcus aureus M1007
24 reactions and 18 genes.

1. 4-amino-4-deoxychorismate synthase (ADCS), EC 2.6.1.85
   chorismate + L-glutamine => 4-amino-4-deoxychorismate + L-glutamate  (cytosol)
   Genes: 1158707.3.1278_21.peg or 1158707.3.1279_22.peg

2. 4-aminobenzoate synthase (ADCL), EC 4.1.3.38
   4-amino-4-deoxychorismate => 4-Aminobenzoate + proton + Pyruvate  (cytosol)
   Genes: 1158707.3.1280.peg

3. dihydropteroate synthase (DHPS), EC 2.5.1.15
   2-Amino-4-hydroxy-6-hydroxymethyl-7,8-dihydropteridine + 4-Aminobenzoate => Dihydropteroate + Water  (cytosol)
   Genes: U51_RS08980

4. dihydrofolate synthase (DHFS), EC 6.3.2.12
   ATP + Dihydropteroate + L-glutamate => ADP + 7,8-Dihydrofolate + proton + hydrogenphosphate  (cytosol)
   Genes: 1158707.3.2303_11_19.peg

5. dihydrofolate reductase (DHFOR2), EC 1.5.1.3
   7,8-Dihydrofolate + Nicotinamide adenine dinucleotide phosphate <=> Folate + Nicotinamide adenine dinucleotide phosphate - reduced  (cytosol)
   Genes: U51_RS14005

6. Dihydrofolate Reductase (DHFR), EC 1.5.1.3
   7,8-Dihydrofolate + proton + Nicotinamide adenine dinucleotide phosphate - reduced <=> Nicotinamide adenine dinucleotide phosphate + 5,6,7,8-Tetrahydrofolate  (cytosol)
   Genes: 1158707.3.2010_12.peg

7. TetrahydrofolateL-glutamate gamma-ligase (ADP-forming) (FPGS_tm), EC 6.3.2.17
   ATP + L-glutamate + 5,6,7,8-Tetrahydrofolate => ADP + proton + hydrogenphosphate + Tetrahydrofolyl-[Glu](2)  (cytosol)
   Genes: 1158707.3.2303_11_19.peg

8. Formate-Tetrahydrofolate Ligase (FTHFL), EC 6.3.2.17
   ATP + Formate + 5,6,7,8-Tetrahydrofolate => 10-Formyltetrahydrofolate + ADP + hydrogenphosphate  (cytosol)
   Genes: U51_RS15910

9. Folylpolyglutamate Synthetase (10Fthf) (FPGS7), EC 6.3.2.17
   10-Formyltetrahydrofolate + ATP + 4 L-glutamate => 10-formyltetrahydrofolate-[Glu](5) + ADP + 3 Water + proton + hydrogenphosphate  (cytosol)
   Genes: U51_RS15515 and U51_RS15515

10. Methenyltetrahydrofolate Cyclohydrolase (MTHFC), EC 3.5.4.9
   Water + 5,10-Methenyltetrahydrofolate <=> 10-Formyltetrahydrofolate + proton  (cytosol)
   Genes: U51_RS15910 or (U51_RS11625 and U51_RS11625)

11. dihydropteroate synthase (FOLD3), EC 2.5.1.15
   2-Amino-4-hydroxy-6-hydroxymethyl-7,8-dihydropteridine diphosphate + 4-Aminobenzoate => Dihydropteroate + Diphosphate  (cytosol)
   Genes: 1158707.3.1068.peg

12. alkaline phosphatase (Dihydroneopterin) (AKP1), EC 3.1.3.1
   7,8-dihydroneopterin 3-triphosphate(4-) + 3 Water => Dihydroneopterin + 2 proton + 3 hydrogenphosphate  (cytosol)
   Genes: U51_RS05870

13. dihydroneopterin aldolase (DHNPA), EC 4.1.2.25
   Dihydroneopterin => 2-Amino-4-hydroxy-6-hydroxymethyl-7,8-dihydropteridine + glycolaldehyde  (cytosol)
   Genes: 1158707.3.1069_7.peg

14. 2-amino-4-hydroxy-6-hydroxymethyldihydropteridine diphosphokinase (HPPK), EC 2.7.6.3
   2-Amino-4-hydroxy-6-hydroxymethyl-7,8-dihydropteridine + ATP => 2-Amino-4-hydroxy-6-hydroxymethyl-7,8-dihydropteridine diphosphate + AMP + proton  (cytosol)
   Genes: 1158707.3.1070.peg

15. Meso-diaminopimelate D-dehydrogenase (DAPMDH), EC 1.4.1.16
   meso-2,6-Diaminoheptanedioate + Water + Nicotinamide adenine dinucleotide phosphate <=> proton + L-2-Amino-6-oxopimelate + Nicotinamide adenine dinucleotide phosphate - reduced + Ammonium  (cytosol)
   Genes: 1158707.3.1980.peg

16. Dihydroneopterin triphosphate pyrophosphatase (DNTPPA), EC 3.6.1.-
   7,8-dihydroneopterin 3-triphosphate(4-) + Water => Dihydroneopterin monophosphate + proton + Diphosphate  (cytosol)

17. Dihydroneopterin monophosphate dephosphorylase (DNMPPA), EC 3.6.1.-
   Dihydroneopterin monophosphate + Water => Dihydroneopterin + hydrogenphosphate  (cytosol)

18. 5-Formethyltetrahydrofolate Cyclo-Ligase (FTHFCL), EC 6.3.3.2
   5-formyltetrahydrofolate(2-) + ATP => ADP + 5,10-Methenyltetrahydrofolate + hydrogenphosphate  (cytosol)
   Genes: U51_RS14985

19. Methylenetetrahydrofolate Dehydrogenase (NADP) (MTHFD), EC 1.5.1.5
   5,10-Methylenetetrahydrofolate + Nicotinamide adenine dinucleotide phosphate <=> 5,10-Methenyltetrahydrofolate + Nicotinamide adenine dinucleotide phosphate - reduced  (cytosol)
   Genes: U51_RS11625 and U51_RS11625

20. methylenetetrahydrofolate reductase NADPH2 (METFR), EC 1.5.1.20
   5-Methyltetrahydrofolate + Nicotinamide adenine dinucleotide phosphate <=> 2 proton + 5,10-Methylenetetrahydrofolate + Nicotinamide adenine dinucleotide phosphate - reduced  (cytosol)
   Genes: U51_RS08070

21. GTP 7, 8-8, 9-Dihydrolase (r0120), EC 3.5.4.16
   GTP + Water => Formamidopyrimidine nucleoside triphosphate  (cytosol)
   Genes: U51_RS09320

22. Formamidopyrimidine Nucleoside Triphosphate 7, 8-8, 9-Dihydrolase (r0775), EC 3.5.4.16
   Formamidopyrimidine nucleoside triphosphate + Water => 2,5-Diaminopyrimidine nucleoside triphosphate + Formate + proton  (cytosol)
   Genes: U51_RS09320

23. GTP 7, 8-8, 9-Dihydrolase (r0777), EC 3.5.4.16
   2,5-Diaminopyrimidine nucleoside triphosphate => 2,5-Diamino-6-(5-triphosphoryl-3,4-trihydroxy-2-oxopentyl)- amino-4-oxopyrimidine  (cytosol)
   Genes: U51_RS09320

24. 2-Amino-4-Hydroxy-6- (Erythro-1, 2, 3-Trihydroxypropyl) Dihydropteridine Triphosphate 7, 8-8, 9-Dihydrolase (r0708), EC 3.5.4.16
   7,8-dihydroneopterin 3-triphosphate(4-) + Water => 2,5-Diamino-6-(5-triphosphoryl-3,4-trihydroxy-2-oxopentyl)- amino-4-oxopyrimidine  (cytosol)
   Genes: U51_RS09320

Genes: 1158707.3.1280.peg, 1158707.3.1278_21.peg, 1158707.3.1279_22.peg, U51_RS05870, 1158707.3.1980.peg, U51_RS14005, 1158707.3.2010_12.peg, 1158707.3.2303_11_19.peg, 1158707.3.1069_7.peg, U51_RS08980, 1158707.3.1068.peg, U51_RS15515, U51_RS14985, U51_RS15910, 1158707.3.1070.peg, U51_RS08070, U51_RS11625, U51_RS09320